Lactobacillus acetotolerans strain UBA4875 (Tjmoutinho/Lactobacillus): genome-scale metabolic model of Lactobacillus acetotolerans
File 1600.17.xml in the GitHub repository Tjmoutinho/Lactobacillus.

The model has 773 reactions, 860 metabolites and 326 genes. Metabolites by compartment: cytosol 766, extracellular 94.
The model file names no subsystems; reactions are grouped by the subsystem or pathway that their identifiers have in BiGG, VMH, KEGG or MetaCyc, so a group may be only a fragment of its pathway.

Subsystems (reactions, genes):
- Reactions with no subsystem: 246, 162
- Transport: 97, 49
- Exchange and demand reactions: 95, 0
- Pyrimidine metabolism: 30, 23
- Purine metabolism: 28, 20
- Fatty acid biosynthesis: 18, 4
- Porphyrin and chlorophyll metabolism: 15, 1
- Glycolysis / Gluconeogenesis: 14, 19
- Pentose phosphate pathway: 13, 13
- Amino sugar and nucleotide sugar metabolism: 12, 9
- Ubiquinone and other terpenoid-quinone biosynthesis: 10, 0
- Pantothenate and CoA biosynthesis: 9, 4
- Glycerophospholipid metabolism: 8, 10
- Thiamine metabolism: 8, 8
- Terpenoid backbone biosynthesis: 7, 6
- Nicotinate and nicotinamide metabolism: 7, 6
- Peptidoglycan biosynthesis: 6, 4
- Alanine, aspartate and glutamate metabolism: 6, 5
- Galactose metabolism: 6, 6
- Pentose and glucuronate interconversions: 6, 6
- Pyruvate metabolism: 6, 8
- Fructose and mannose metabolism: 6, 5
- Anthocyanin biosynthesis: 6, 1
- One carbon pool by folate: 5, 3
- Starch and sucrose metabolism: 4, 5
- Primary bile acid biosynthesis: 4, 1
- Cysteine and methionine metabolism: 4, 5
- Glycine, serine and threonine metabolism: 4, 2
- Atrazine degradation: 4, 2
- Retinol metabolism: 4, 2
- Chloroalkane and chloroalkene degradation: 3, 2
- Lysine biosynthesis: 3, 0
- Drug metabolism - cytochrome P450: 3, 1
- Glutathione metabolism: 3, 2
- D-Glutamine and D-glutamate metabolism: 3, 2
- Methane metabolism: 2, 4
- Vitamin B6 metabolism: 2, 1
- Riboflavin metabolism: 2, 1
- Carbon fixation in photosynthetic organisms: 2, 2
- Ether lipid metabolism: 2, 1
- Propanoate metabolism: 2, 4
- Naphthalene degradation: 2, 1
- D-Alanine metabolism: 2, 1
- Carotenoid biosynthesis: 2, 2
- Glycerolipid metabolism: 2, 2
- Tyrosine metabolism: 2, 2
- Folate biosynthesis: 2, 1
- glycine betaine biosynthesis IV (from glycine): 2, 0
- Valine, leucine and isoleucine degradation: 2, 0
- (aminomethyl)phosphonate degradation: 1, 1
- beta-Alanine metabolism: 1, 1
- Phosphonate and phosphinate metabolism: 1, 1
- Arginine and proline metabolism: 1, 0
- Phenylalanine metabolism: 1, 1
- poly(ribitol phosphate) wall teichoic acid biosynthesis I (B. subtilis): 1, 1
- Sphingolipid metabolism: 1, 1
- fructan biosynthesis: 1, 1
- citrate lyase activation: 1, 1
- Clavulanic acid biosynthesis: 1, 2
- Histidine metabolism: 1, 2
- Lysine degradation: 1, 0
- Taurine and hypotaurine metabolism: 1, 1
- Flavone and flavonol biosynthesis: 1, 1
- Butanoate metabolism: 1, 1
- Streptomycin biosynthesis: 1, 2
- rubber biosynthesis: 1, 1
- Nitrogen metabolism: 1, 1
- sophoraflavanone G biosynthesis: 1, 1
- Fatty Acid Degradation: 1, 1
- heterolactic fermentation: 1, 1
- ATP biosynthesis: 1, 5
- Lipopolysaccharide biosynthesis: 1, 1
- superpathway of methylglyoxal degradation: 1, 2
- Cyanoamino acid metabolism: 1, 1
- Metabolism of xenobiotics by cytochrome P450: 1, 1
- Ascorbate and aldarate metabolism: 1, 1
- Glycosphingolipid biosynthesis - ganglio series: 1, 1
- Benzoate degradation: 1, 1
- vicianin bioactivation: 1, 1
- Drug metabolism - other enzymes: 1, 1
- C5-Branched dibasic acid metabolism: 1, 1
- sedoheptulose bisphosphate bypass: 1, 3
- Glyoxylate and dicarboxylate metabolism: 1, 1
- pentose phosphate pathway (oxidative branch) I: 1, 2
- L-leucine degradation I: 1, 0
- L-isoleucine degradation I: 1, 0
- superpathway of chorismate metabolism: 1, 0
- enterobacterial common antigen biosynthesis: 1, 0
- Steroid biosynthesis: 1, 0
- trehalose biosynthesis I: 1, 0
- superpathway of ergosterol biosynthesis I: 1, 0

Biomass reaction GramPositiveBiomass auto biomass: 41.2914 ATP + 0.00793966 NAD + 0.00793966 NADP + 0.00793966 CoA + 0.00793966 FAD + 0.00793966 Pyridoxal phosphate + 0.00793966 S-Adenosyl-L-methionine + 0.261005 L-Glutamate + 0.00793966 Heme + 0.00793966 Mn2+ + 0.409331 Glycine + 0.00793966 Zn2+ + 0.267561 L-Alanine + 0.0424026 GTP + 0.323695 L-Lysine + 0.148326 L-Aspartate + 0.00793966 GSH + 0.00793966 Sulfate + 0.193398 L-Arginine + 0.0261242 CTP + 0.261005 L-Glutamine + 0.216753 L-Serine + 0.00793966 TPP + 0.00793966 Cu2+ + 0.113498 L-Methionine + 0.0282247 UTP + 0.00793966 Ca2+ + 0.0544956 L-Tryptophan + 0.176189 L-Phenylalanine + 41.257 H+ + 0.11104 L-Tyrosine + 0.056954 L-Cysteine + 0.00793966 Tetrahydrofolate + 0.00793966 Cl- + 0.34746 L-Leucine + 0.0174892 dATP + 0.00793966 Putrescine + 0.0819482 L-Histidine + 0.161028 L-Proline + 0.148326 L-Asparagine + 0.00793966 Co2+ + 0.307716 L-Valine + 0.186842 L-Threonine + 0.00793966 Calomide + 0.00793966 10-Formyltetrahydrofolate + 0.00793966 K+ + 0.00793966 Riboflavin + 0.00938834 dGTP + 0.00793966 Mg + 0.00793966 Spermidine + 0.270429 L-Isoleucine + 0.00793966 5-Methyltetrahydrofolate + 0.00938834 dCTP + 0.0174892 TTP + 0.00793966 Siroheme + 0.00180606 Bactoprenyl diphosphate + 0.00793966 Fe2+ + 0.00793966 fe3 + 0.00180606 tcam + 0.00793966 ACP + 0.00793966 2-Demethylmenaquinone 8 + 0.00793966 Menaquinone 8 + 0.00858713 phosphatidylethanolamine dioctadecanoyl + 0.00858713 Phosphatidylglycerol dioctadecanoyl + 0.00793966 Ubiquinone-8 + 0.00180606 Peptidoglycan polymer (n subunits) + 0.00180606 glycerol teichoic acid (n=45), linked, unsubstituted + 0.00180606 glycerol teichoic acid (n=45), linked, D-ala substituted + 0.00180606 glycerol teichoic acid (n=45), linked, glucose substituted + 0.00858713 Diisoheptadecanoylphosphatidylethanolamine + 0.00858713 Dianteisoheptadecanoylphosphatidylethanolamine + 0.00858713 Diisoheptadecanoylphosphatidylglycerol + 0.00858713 Dianteisoheptadecanoylphosphatidylglycerol + 0.00180606 Stearoyllipoteichoic acid (n=24), linked, unsubstituted + 0.00180606 Isoheptadecanoyllipoteichoic acid (n=24), linked, unsubstituted + 0.00180606 Anteisoheptadecanoyllipoteichoic acid (n=24), linked, unsubstituted + 0.00180606 Stearoyllipoteichoic acid (n=24), linked, glucose substituted + 0.00180606 Isoheptadecanoyllipoteichoic acid (n=24), linked, glucose substituted + 0.00180606 Anteisoheptadecanoyllipoteichoic acid (n=24), linked, glucose substituted + 0.00180606 Stearoyllipoteichoic acid (n=24), linked, N-acetyl-D-glucosamine + 0.00180606 Isoheptadecanoyllipoteichoic acid (n=24), linked, N-acetyl-D-glucosamine + 0.00180606 Anteisoheptadecanoyllipoteichoic acid (n=24), linked, N-acetyl-D-glucosamine + 0.00180606 Stearoyllipoteichoic acid (n=24), linked, D-alanine substituted + 0.00180606 Isoheptadecanoyllipoteichoic acid (n=24), linked, D-alanine substituted + 0.00180606 Anteisoheptadecanoyllipoteichoic acid (n=24), linked, D-alanine substituted + 0.00858713 Stearoylcardiolipin (B. subtilis) + 0.00858713 Isoheptadecanoylcardiolipin (B. subtilis) + 0.00858713 Anteisoheptadecanoylcardiolipin (B. subtilis) + Protein biosynthesis + DNA replication + RNA transcription => 45.354 H2O + 41.257 ADP + 41.2491 Phosphate + 0.184901 PPi + 0.00793966 Dimethylbenzimidazole + 0.00793966 Cobinamide + Biomass + 0.00793966 apo-ACP + 0.00722423 Peptidoglycan polymer (n-1 subunits)